Vitamin B6 metabolism in Treponema sp. UBA3862
Subsystem of 1947718.0 (lanl/friendlyNets), a genome-scale metabolic model of Treponema sp. UBA3862. It holds 3 reactions and 3 genes.
The model file names no subsystems; reactions are grouped by the subsystem or pathway that their identifiers have in BiGG, VMH, KEGG or MetaCyc, so a group may be only a fragment of its pathway.

- Pyridoxal phosphate + H2O → Pyridoxal + Phosphate in the cytosol. pyridoxal-5'-phosphate phosphohydrolase (EC 3.1.3.74), encoded by MCR5171543.1.
- 4-(Phosphonooxy)-threonine + H2O → 4-Hydroxy-L-threonine + Phosphate in the cytosol. O-Phospho-4-hydroxy-L-threonine phospho-lyase (adding water) (EC 4.2.3.1), encoded by MCR5171833.1.
- 2-Oxoglutarate + 4-(Phosphonooxy)-threonine ⇌ 2-Oxo-3-hydroxy-4-phosphobutanoate + L-Glutamate in the cytosol. O-Phospho-4-hydroxy-L-threonine:2-oxoglutarate aminotransferase (EC 2.6.1.52), encoded by MCR5171740.1.

Genes: MCR5171543.1, MCR5171833.1, MCR5171740.1